Carbon fixation in photosynthetic organisms in Hyperthermus butylicus (strain DSM 5456 / JCM 9403)
Subsystem of Path2Models BMID000000140823, a genome-scale metabolic model of Hyperthermus butylicus (strain DSM 5456 / JCM 9403). It holds 16 reactions and 18 genes.
The model assigns no subsystems; reactions are grouped by the KEGG pathway of their KEGG reaction, so a group may be only a fragment of its pathway. Arrows are two-way because the pipeline did not curate directions.

1. D-fructose-1,6-bisphosphate D-glyceraldehyde-3-phosphate-lyase (glycerone-phosphate-forming), EC 4.1.2.13
   D-fructofuranose 1,6-bisphosphate(4-) <-> D-glyceraldehyde 3-phosphate + glycerone phosphate  (intracellular)
   Genes: fbp
   KEGG R01068, R01070

2. D-glyceraldehyde-3-phosphate aldose-ketose-isomerase, EC 5.3.1.1
   glycerone phosphate <-> D-glyceraldehyde 3-phosphate  (intracellular)
   Genes: tpiA or MetaCyc_GC56_946_MONOMER
   KEGG R01015

3. D-glyceraldehyde-3-phosphate:NAD+ oxidoreductase (phosphorylating), EC 1.2.1.12, 1.2.1.13, 1.2.1.59
   H(+) + NADH(2-) + 3-phosphonato-D-glyceroyl phosphate(4-) <-> D-glyceraldehyde 3-phosphate + NAD(+) + phosphate  (intracellular)
   Genes: HBUT_RS04925
   KEGG R01061

4. D-glyceraldehyde-3-phosphate:NADP+ oxidoreductase (phosphorylating), EC 1.2.1.13, 1.2.1.59
   H(+) + 3-phosphonato-D-glyceroyl phosphate(4-) + NADPH <-> NADP(+) + D-glyceraldehyde 3-phosphate + phosphate  (intracellular)
   Genes: HBUT_RS04925 or MetaCyc_GC56_939_MONOMER
   KEGG R01063

5. (S)-Malate:NADP+ oxidoreductase(oxaloacetate-decarboxylating), EC 1.1.1.38, 1.1.1.39, 1.1.1.40, 4.1.1.3
   CO(2) + pyruvate + NADPH <-> NADP(+) + (S)-malate  (intracellular)
   Genes: MetaCyc_GC56_153_MONOMER
   KEGG R00216

6. (S)-malate:NAD+ oxidoreductase (decarboxylating), EC 1.1.1.38, 1.1.1.39, 1.1.1.40, 4.1.1.3
   NAD(+) + (S)-malate <-> NADH(2-) + CO(2) + pyruvate  (intracellular)
   Genes: HBUT_RS00790 or MetaCyc_GC56_153_MONOMER
   KEGG R00214

7. 3-phospho-D-glycerate carboxy-lyase (dimerizing; D-ribulose-1,5-bisphosphate-forming), EC 4.1.1.39
   2 H(+) + 2 3-phospho-D-glycerate <-> D-ribulose 1,5-bisphosphate(4-) + CO(2) + H2O  (intracellular)
   Genes: rbcL or MetaCyc_GC56_503_MONOMER
   KEGG R00024

8. ATP:oxaloacetate carboxy-lyase (transphosphorylating;phosphoenolpyruvate-forming), EC 4.1.1.49
   CO(2) + ADP + phosphoenolpyruvate <-> ATP + oxaloacetate  (intracellular)
   Genes: HBUT_RS07550
   KEGG R00341

9. L-Aspartate:2-oxoglutarate aminotransferase, EC 2.6.1.1
   oxaloacetate + L-glutamate <-> 2-oxoglutarate + L-aspartate(1-)  (intracellular)
   Genes: HBUT_RS05450 or MetaCyc_GC56_1589_MONOMER or MetaCyc_GC56_1044_MONOMER
   KEGG R00355

10. L-Alanine:2-oxoglutarate aminotransferase, EC 2.6.1.2
   pyruvate + L-glutamate <-> 2-oxoglutarate + L-alanine zwitterion  (intracellular)
   Genes: HBUT_RS05450
   KEGG R00258

11. phosphate:oxaloacetate carboxy-lyase (adding phosphate;phosphoenolpyruvate-forming), EC 4.1.1.31
   H(+) + oxaloacetate + phosphate <-> CO(2) + H2O + phosphoenolpyruvate  (intracellular)
   Genes: HBUT_RS07550
   KEGG R00345

12. (S)-malate:NAD+ oxidoreductase, EC 1.1.1.299, 1.1.1.37, 1.1.1.38
   H(+) + NADH(2-) + oxaloacetate <-> NAD(+) + (S)-malate  (intracellular)
   Genes: MetaCyc_GC56_312_MONOMER
   KEGG R00342

13. Sedoheptulose 1,7-bisphosphate D-glyceraldehyde-3-phosphate-lyase, EC 4.1.2.-, 4.1.2.13
   D-erythrose 4-phosphate(2-) + glycerone phosphate <-> sedoheptulose 1,7-bisphosphate(4-)  (intracellular)
   Genes: fbp
   KEGG R01829

14. D-Fructose-1,6-bisphosphate 1-phosphohydrolase, EC 3.1.3.11
   H2O + D-fructofuranose 1,6-bisphosphate(4-) <-> beta-D-fructofuranose 6-phosphate(2-) + phosphate  (intracellular)
   Genes: fbp
   KEGG R00762, R04780

15. ATP:3-phospho-D-glycerate 1-phosphotransferase, EC 2.7.2.3
   3-phosphonato-D-glyceroyl phosphate(4-) + ADP <-> 3-phospho-D-glycerate + ATP  (intracellular)
   Genes: HBUT_RS04930 or MetaCyc_GC56_940_MONOMER
   KEGG R01512

16. D-ribose-5-phosphate aldose-ketose-isomerase, EC 5.3.1.20, 5.3.1.6
   D-ribulose 5-phosphate(2-) <-> D-ribose 5-phosphate  (intracellular)
   Genes: rpiA or MetaCyc_GC56_1091_MONOMER
   KEGG R01056

Genes: fbp, tpiA, MetaCyc_GC56_946_MONOMER, HBUT_RS04930, MetaCyc_GC56_940_MONOMER, HBUT_RS04925, MetaCyc_GC56_939_MONOMER, rpiA, MetaCyc_GC56_1091_MONOMER, HBUT_RS05450, MetaCyc_GC56_1589_MONOMER, MetaCyc_GC56_1044_MONOMER, HBUT_RS00790, MetaCyc_GC56_153_MONOMER, rbcL, MetaCyc_GC56_503_MONOMER, HBUT_RS07550, MetaCyc_GC56_312_MONOMER